Inorganic Ion Transport and Metabolism in Corynebacterium glutamicum ATCC 13032
Subsystem of iCW773_fewerdemands_psilocybin - Copy (27410/group-assignment-2021-Group-13-Psilocybin-production-in-Corynebacterium-glutamicum), a genome-scale metabolic model of Corynebacterium glutamicum ATCC 13032. It holds 34 reactions and 52 genes.
The model file names no subsystems; reactions are grouped by the subsystem or pathway that their identifiers have in BiGG, VMH, KEGG or MetaCyc, so a group may be only a fragment of its pathway.

reaction | equation | compartment | EC | gene rule | PMID
COBALT2abcpp: Cobalt (Co+2) ABC transporter | ATP [cytosol] + Co2+ [extracellular space] + H2O [cytosol] -> ADP [cytosol] + Co2+ [cytosol] + H+ [cytosol] + Phosphate [cytosol] | several | - | cg0080 or cg0622 or cg0623 | -
COBALT2tpp: cobalt transport in via permease (no H+) | Co2+ [extracellular space] -> Co2+ [cytosol] | several | - | cg1623 | -
CYANSTpp: Cyanide sulfurtransferase | Hydrogen cyanide + Thiosulfate -> H+ + Sulfite + Thiocyanate | cytosol | 2.8.1.1 | cg0803 or cg1613 or cg3074 or cg0073 or cg0074 | - Closed in the default model.
FDMO: FMNH2_Dependent monooxygenase | Reduced FMN + Isethionic acid + O2 -> FMN + Glycolaldehyde + H2O + H+ + Sulfite | cytosol | 1.14.14.5 | cg3256 | - Closed in the default model.
FE3abcpp: iron (III) transport via ABC system | ATP [cytosol] + Fe3+ [extracellular space] + H2O [cytosol] -> ADP [cytosol] + Fe3+ [cytosol] + H+ [cytosol] + Phosphate [cytosol] | several | 3.6.3.30 | cg0405 or cg0467 or cg0468 or cg0469 or cg0052 or cg0053 | -
MG2t3_2pp: magnesium (Mg+2) transport in/out via proton antiport | 2 H+ [cytosol] + magnesium [extracellular space] <-> 2 H+ [extracellular space] + magnesium [cytosol] | several | - | cg1276 or cg0275 | -
MG2uabcpp: Magnesium (Mg+2) ABC transporter (ubtake) | ATP [cytosol] + H2O [cytosol] + magnesium [extracellular space] -> ADP [cytosol] + H+ [cytosol] + magnesium [cytosol] + Phosphate [cytosol] | several | 3.6.3.2 | - | -
MN2tpp: manganese transport in via permease (no H+) | Mn2+ [extracellular space] -> Mn2+ [cytosol] | several | - | cg1623 | -
NAt3_1p5pp: sodium proton antiporter (H:NA is 1.5) | 3 H+ [extracellular space] + 2 Sodium [cytosol] -> 3 H+ [cytosol] + 2 Sodium [extracellular space] | several | - | cg3024 or cg3025 or cg3026 or cg3027 or cg3028 or cg3029 | -
NAt3_2pp: sodium proton antiporter (H:NA is 2) | 2 H+ [extracellular space] + Sodium [cytosol] -> 2 H+ [cytosol] + Sodium [extracellular space] | several | - | cg3024 or cg3025 or cg3026 or cg3027 or cg3028 or cg3029 | -
NAt3pp: sodium transport out via proton antiport | H+ [extracellular space] + Sodium [cytosol] -> H+ [cytosol] + Sodium [extracellular space] | several | - | cg1419 | -
NH4tpp: ammonia reversible transport | Ammonium [extracellular space] -> Ammonium [cytosol] | several | - | cg2261 and cg1785 | -
NI2tpp: nickel (+2) transport in via permease (no H+) | nickel [extracellular space] -> nickel [cytosol] | several | - | - | -
NI2uabcpp: nickel transport via ABC system (uptake) | ATP [cytosol] + H2O [cytosol] + nickel [extracellular space] -> ADP [cytosol] + H+ [cytosol] + nickel [cytosol] + Phosphate [cytosol] | several | 3.6.3.24 | - | -
O2tpp: o2 transport via diffusion | O2 [extracellular space] -> O2 [cytosol] | several | - | - | -
PIt2rpp: phosphate reversible transport via symport | H+ [extracellular space] + Phosphate [extracellular space] <-> H+ [cytosol] + Phosphate [cytosol] | several | - | cg0545 | -
PIuabcpp: phosphate transport via ABC system (uptake) | ATP [cytosol] + H2O [cytosol] + Phosphate [extracellular space] -> ADP [cytosol] + H+ [cytosol] + 2 Phosphate [cytosol] | several | 3.6.3.27 | cg2843 or cg2844 or cg2845 or cg2846 | -
SULabcpp: sulfate transport via ABC system | ATP [cytosol] + H2O [cytosol] + Sulfate [extracellular space] -> ADP [cytosol] + H+ [cytosol] + Phosphate [cytosol] + Sulfate [cytosol] | several | 3.6.3.25 | cg0262 or cg0263 | -
CD2tpp: cadmium (+2) transport in via permease (no H+) | Cadmium [extracellular space] -> Cadmium [cytosol] | several | - | cg1623 | - Closed in the default model.
CU2tpp: copper transport in via permease (no H+) | Cu2+ [extracellular space] -> Cu2+ [cytosol] | several | - | cg0464 | -
FE2tpp: iron (+2) transport in via permease (no H+) | Fe2+ [extracellular space] -> Fe2+ [cytosol] | several | - | cg0054 or cg1623 | -
FEROpp: ferroxidase | 4 Fe2+ + 4 H+ + O2 -> 4 Fe3+ + 2 H2O | cytosol | 1.16.3.1 | cg2782 | -
CLt3_2pp: chloride transport out via proton antiport (2:1) | 2 Chloride [extracellular space] -> 2 Chloride [cytosol] | several | - | - | -
CA2t3pp: calcium (Ca+2) transport out via proton antiport | Calcium [cytosol] + H+ [extracellular space] -> Calcium [extracellular space] + H+ [cytosol] | several | - | cg1231 | -
CAt6pp: calcium / sodium antiporter (1:1) | Calcium [extracellular space] + Sodium [cytosol] -> Calcium [cytosol] + Sodium [extracellular space] | several | - | cg0321 or cg0322 or cg0323 or cg0324 or cg0325 | -
Kabcpp: Potassium ABC transporter | ATP [cytosol] + H2O [cytosol] + potassium [extracellular space] -> ADP [cytosol] + H+ [cytosol] + potassium [cytosol] + Phosphate [cytosol] | several | 3.6.3.10, 3.6.3.12 | cg0887 or cg3084 or cg3195 | -
Kt3pp: potassium transport out via proton antiport | H+ [extracellular space] + potassium [cytosol] -> H+ [cytosol] + potassium [extracellular space] | several | - | cg0817 | -
Kt2pp: potassium transport in via proton symport | H+ [extracellular space] + potassium [extracellular space] -> H+ [cytosol] + potassium [cytosol] | several | - | cg0817 | -
NO2t2rpp: nitrite transport in via proton symport, reversible | H+ [extracellular space] + Nitrite [extracellular space] -> H+ [cytosol] + Nitrite [cytosol] | several | - | - | -
NO3t7pp: nitrate transport in via nitrite antiport | Nitrite [cytosol] + Nitrate [extracellular space] -> Nitrite [extracellular space] + Nitrate [cytosol] | several | - | cg1345 | -
ZN2abcpp: Zinc (Zn+2) ABC transporter, efflux | ATP [cytosol] + H2O [cytosol] + Zinc [cytosol] -> ADP [cytosol] + H+ [cytosol] + Phosphate [cytosol] + Zinc [extracellular space] | several | 3.6.3.5 | cg0042 or cg0043 or cg2911 or cg2912 | -
ZN2tpp: zinc transport in via permease (no H+) | Zinc [extracellular space] -> Zinc [cytosol] | several | - | - | -
ZN2t3pp: zinc (Zn+2) transport out via proton antiport | H+ [extracellular space] + Zinc [cytosol] -> H+ [cytosol] + Zinc [extracellular space] | several | - | cg1623 | -
ZNabcpp: zinc (Zn+2) transport via ABC system | ATP [cytosol] + H2O [cytosol] + Zinc [extracellular space] -> ADP [cytosol] + H+ [cytosol] + Phosphate [cytosol] + Zinc [cytosol] | several | 3.6.3.5 | - | -